C_perfringens_S107 (behzadk/ParaGEM): Alanine and Aspartate Metabolism
Organism: an organism or community that the file does not name
6 reactions and 8 genes.
The model file names no subsystems; reactions are grouped by the subsystem or pathway that their identifiers have in BiGG, VMH, KEGG or MetaCyc, so a group may be only a fragment of its pathway.

- L-Alanine <=> D-Alanine in the cytosol. Alanine racemase (EC 5.1.1.1), encoded by ABG82585_1 or ABG82680_1.
- 2-Oxoglutarate + L-Alanine <=> L-Glutamate + Pyruvate in the cytosol. L-alanine transaminase (EC 2.6.1.2), encoded by ABG83236_1.
- 2-Oxoglutarate + L-Aspartate <=> L-Glutamate + Oxaloacetate in the cytosol. Aspartate transaminase (EC 2.6.1.1), encoded by ABG82242_1 or ABG82363_1 or ABG84737_1.
- L-Alanine + Oxaloacetate <=> L-Aspartate + Pyruvate in the cytosol. E L-alanine-alpha-keto acid aminotransferase (EC 2.6.1.12), encoded by ABG84737_1.
- L-Aspartate + ATP + Ammonium => AMP + L-Asparagine + H+ + Diphosphate in the cytosol. Asparagine synthetase (EC 6.3.1.1), encoded by ABG83177_1.
- L-Asparagine + H2O => L-Aspartate + Ammonium in the cytosol. L-asparaginase (EC 3.5.1.38), encoded by ABG82887_1.